bin13_IDBA_re-assembly_contigs.fa_assembly.RAST.mdl (vicru93/Community-scale-metabolic-modelling-in-AD): Nicotinate and nicotinamide metabolism
Organism: an organism or community that the file does not name
16 reactions and 27 genes.
The model file names no subsystems; reactions are grouped by the subsystem or pathway that their identifiers have in BiGG, VMH, KEGG or MetaCyc, so a group may be only a fragment of its pathway.

reaction | equation | compartment | EC | gene rule | PMID
Nicotinamide ribonucleotide phosphohydrolase | H2O + Nicotinamide ribonucleotide -> Phosphate + N-Ribosylnicotinamide | cytosol | 3.1.3.5 | (bin13_IDBA_re-assembly_contigs.fa_assembly.RAST.CDS.635 and bin13_IDBA_re-assembly_contigs.fa_assembly.RAST.CDS.635_mRNA and bin13_IDBA_re-assembly_contigs.fa_assembly.RAST.CDS.84 and bin13_IDBA_re-assembly_contigs.fa_assembly.RAST.CDS.634_mRNA and bin13_IDBA_re-assembly_contigs.fa_assembly.RAST.CDS.634 and bin13_IDBA_re-assembly_contigs.fa_assembly.RAST.CDS.83) or (bin13_IDBA_re-assembly_contigs.fa_assembly.RAST.CDS.1142 and bin13_IDBA_re-assembly_contigs.fa_assembly.RAST.CDS.1142_mRNA) | -
N-Ribosylnicotinamide:orthophosphate ribosyltransferase | Phosphate + N-Ribosylnicotinamide <-> H+ + Nicotinamide + Ribose 1-phosphate | cytosol | 2.4.2.1 | bin13_IDBA_re-assembly_contigs.fa_assembly.RAST.CDS.1370_mRNA and bin13_IDBA_re-assembly_contigs.fa_assembly.RAST.CDS.1370 and bin13_IDBA_re-assembly_contigs.fa_assembly.RAST.CDS.815 and bin13_IDBA_re-assembly_contigs.fa_assembly.RAST.CDS.815_mRNA | -
Nicotinamide amidohydrolase | H2O + Nicotinamide -> NH3 + Niacin | cytosol | 3.5.1.4, 3.5.1.19 | bin13_IDBA_re-assembly_contigs.fa_assembly.RAST.CDS.2094_mRNA and bin13_IDBA_re-assembly_contigs.fa_assembly.RAST.CDS.2094 | -
nicotinic acid mononucleotide pyrophosphorylase | H2O + ATP + PRPP + Niacin -> ADP + Phosphate + PPi + H+ + Nicotinate ribonucleotide | cytosol | 2.4.2.11, 6.3.4.21 | bin13_IDBA_re-assembly_contigs.fa_assembly.RAST.CDS.2093 and bin13_IDBA_re-assembly_contigs.fa_assembly.RAST.CDS.2093_mRNA | -
Nicotinate D-ribonucleotide phosphohydrolase | H2O + Nicotinate ribonucleotide -> Phosphate + Nicotinate D-ribonucleoside | cytosol | 3.1.3.5 | (bin13_IDBA_re-assembly_contigs.fa_assembly.RAST.CDS.635 and bin13_IDBA_re-assembly_contigs.fa_assembly.RAST.CDS.635_mRNA and bin13_IDBA_re-assembly_contigs.fa_assembly.RAST.CDS.84 and bin13_IDBA_re-assembly_contigs.fa_assembly.RAST.CDS.634_mRNA and bin13_IDBA_re-assembly_contigs.fa_assembly.RAST.CDS.634 and bin13_IDBA_re-assembly_contigs.fa_assembly.RAST.CDS.83) or (bin13_IDBA_re-assembly_contigs.fa_assembly.RAST.CDS.1142 and bin13_IDBA_re-assembly_contigs.fa_assembly.RAST.CDS.1142_mRNA) | -
Nicotinate D-ribonucleoside:orthophosphate ribosyltransferase | Phosphate + Nicotinate D-ribonucleoside <-> H+ + Niacin + Ribose 1-phosphate | cytosol | 2.4.2.1 | bin13_IDBA_re-assembly_contigs.fa_assembly.RAST.CDS.1370_mRNA and bin13_IDBA_re-assembly_contigs.fa_assembly.RAST.CDS.1370 and bin13_IDBA_re-assembly_contigs.fa_assembly.RAST.CDS.815 and bin13_IDBA_re-assembly_contigs.fa_assembly.RAST.CDS.815_mRNA | -
Nicotinate D-ribonucleotide:diphosphate phosphoribosyltransferase | PPi + Nicotinate ribonucleotide <-> PRPP + Niacin | cytosol | 2.4.2.11 | bin13_IDBA_re-assembly_contigs.fa_assembly.RAST.CDS.2093 and bin13_IDBA_re-assembly_contigs.fa_assembly.RAST.CDS.2093_mRNA | -
Nicotinate-nucleotide:pyrophosphate phosphoribosyltransferase (carboxylating) | H+ + PRPP + Quinolinate -> CO2 + PPi + Nicotinate ribonucleotide | cytosol | 2.4.2.19 | bin13_IDBA_re-assembly_contigs.fa_assembly.RAST.CDS.2031 and bin13_IDBA_re-assembly_contigs.fa_assembly.RAST.CDS.2031_mRNA | -
ATP:nicotinamide-nucleotide adenylyltransferase | ATP + Nicotinate ribonucleotide <-> PPi + Deamido-NAD | cytosol | 2.7.7.1, 2.7.7.18 | bin13_IDBA_re-assembly_contigs.fa_assembly.RAST.CDS.927_mRNA and bin13_IDBA_re-assembly_contigs.fa_assembly.RAST.CDS.927 | -
Deamido-NAD+:L-glutamine amido-ligase (AMP-forming) | H2O + ATP + L-Glutamine + Deamido-NAD -> NAD + PPi + AMP + L-Glutamate + 2 H+ | cytosol | 6.3.5.1 | bin13_IDBA_re-assembly_contigs.fa_assembly.RAST.CDS.952 | -
deamido-NAD+:ammonia ligase (AMP-forming) | ATP + NH3 + Deamido-NAD -> NAD + PPi + AMP + 2 H+ | cytosol | 6.3.5.1, 6.3.1.5 | bin13_IDBA_re-assembly_contigs.fa_assembly.RAST.CDS.952 | -
ATP:nicotinamide-nucleotide adenylyltransferase | ATP + Nicotinamide ribonucleotide -> NAD + PPi | cytosol | 2.7.7.1, 2.7.7.18 | bin13_IDBA_re-assembly_contigs.fa_assembly.RAST.CDS.927_mRNA and bin13_IDBA_re-assembly_contigs.fa_assembly.RAST.CDS.927 | -
ATP:NAD+ 2'-phosphotransferase | ATP + NAD <-> NADP + ADP + H+ | cytosol | 2.7.1.23 | bin13_IDBA_re-assembly_contigs.fa_assembly.RAST.CDS.465 and bin13_IDBA_re-assembly_contigs.fa_assembly.RAST.CDS.465_mRNA | -
L-aspartate:oxygen oxidoreductase | O2 + L-Aspartate -> H2O2 + H+ + Iminoaspartate | cytosol | 1.4.3.16 | bin13_IDBA_re-assembly_contigs.fa_assembly.RAST.CDS.2032 and bin13_IDBA_re-assembly_contigs.fa_assembly.RAST.CDS.2032_mRNA | -
glycerone phosphate:iminosuccinate alkyltransferase (cyclizing) | Glycerone-phosphate + Iminoaspartate -> 2 H2O + Phosphate + Quinolinate | cytosol | 2.5.1.72 | bin13_IDBA_re-assembly_contigs.fa_assembly.RAST.CDS.2030 and bin13_IDBA_re-assembly_contigs.fa_assembly.RAST.CDS.2030_mRNA | -
L-aspartate:NAD+ oxidoreductase (deaminating) | NAD + L-Aspartate -> NADH + 2 H+ + Iminoaspartate | cytosol | 1.4.1.21 | - | -